41276.4 (emmamglass/ProbioticsAndWomensHealth): Nitrogen metabolism
Organism: Brevundimonas vesicularis
9 reactions and 11 genes.
The model file names no subsystems; reactions are grouped by the subsystem or pathway that their identifiers have in BiGG, VMH, KEGG or MetaCyc, so a group may be only a fragment of its pathway.
Gene identifiers with a prefix, such as bvc:CEP68_04015, appear to be sequence matches in KEGG and can belong to other species.

1. ATP:carbamate phosphotransferase, EC 2.7.2.2
   Carbamate + ATP <-> ADP + Carbamoylphosphate  (cytosol)
   Genes: haxi:HAALTHF_04080n or bvc:CEP68_04015 or bvc:CEP68_11395

2. ethylnitronate:oxygen 2-oxidoreductase (nitrite-forming), EC 1.13.12.16
   Ethylnitronate + O2 + H+ + FMNH2 <-> H2O + FMN + Acetaldehyde + Nitrite  (cytosol)
   Genes: reh:H16_B0401 or bvc:CEP68_14330

3. ammonia:ferricytochrome-c oxidoreductase, EC 1.7.2.2
   2 H2O + NH3 + 6 Cytochrome c3+ <-> Nitrite + 7 H+ + 6 Cytochrome c2+  (cytosol)
   Genes: prag:EKN56_20175

4. ammonium-hydroxide:NADP+ oxidoreductase, EC 1.7.1.4
   3 NADH + 4 H+ + Nitrite -> NH4OH + H2O + 3 NAD  (cytosol)
   Genes: aprs:BI364_15200

5. Ferredoxin--Nitrite Reductase, EC 1.7.7.1
   7 H+ + Nitrite + 6 Reducedferredoxin <-> 2 H2O + NH3 + 6 Oxidizedferredoxin  (cytosol)
   Genes: fmr:Fuma_05799

6. reduced ferredoxin:dinitrogen oxidoreductase (ATP-hydrolysing), EC 1.18.6.1
   N2 + 16 H2O + 16 ATP + 8 Reducedferredoxin <-> 16 ADP + 16 Phosphate + 2 NH3 + 6 H+ + 8 Oxidizedferredoxin + H2  (cytosol)
   Genes: rcp:RCAP_rcc00572

7. Nitrite Reductase (No-Forming), EC 1.7.2.1
   H+ + Nitrite + Cytochrome c2+ <-> NO + H2O + Cytochrome c3+  (cytosol)
   Genes: bbet:F8237_21545

8. Nitric-Oxide:Oxidized Azurin Oxidoreductase, EC 1.7.2.1
   Oxidized azurin + H2O + NO <-> Reduced azurin + H+ + Nitrite  (cytosol)
   Genes: bbet:F8237_21545

9. Nitrile aminohydrolase, EC 3.5.5.1, 3.5.5.2, 3.5.5.5
   R-CN + 2 H2O <-> NH3 + Carboxylic acid  (cytosol)
   Genes: pse:NH8B_1273

Genes: prag:EKN56_20175, haxi:HAALTHF_04080n, bvc:CEP68_04015, bvc:CEP68_11395, aprs:BI364_15200, reh:H16_B0401, bvc:CEP68_14330, fmr:Fuma_05799, rcp:RCAP_rcc00572, bbet:F8237_21545, pse:NH8B_1273